A KEGG organism pathway
Organism: Thermosynechococcus sp. TA-1 (Prokaryotes > Bacteria > Cyanobacteriota > Thermosynechococcus)
Genes are placed on KEGG's reference pathway by orthology. The organism may not use every step.
Only part of this genome's gene assignments is listed here.

Reaction sequence 1
(1) D-Glucose 1-phosphate => dTDP-glucose. dTTP + D-Glucose 1-phosphate <=> Diphosphate + dTDP-glucose (R02328, EC 2.7.7.24). Catalysed by glucose-1-phosphate thymidylyltransferase: rfbA (JW907_07865).
(2) dTDP-glucose => dTDP-4-oxo-6-deoxy-D-glucose. dTDP-glucose <=> dTDP-4-oxo-6-deoxy-D-glucose + H2O (R06513, EC 4.2.1.46). Catalysed by dTDP-glucose 4,6-dehydratase: rfbB (JW907_07870).
(3) dTDP-4-oxo-6-deoxy-D-glucose <=> dTDP-4-dehydro-beta-L-rhamnose (R06514, EC 5.1.3.13). Catalysed by dTDP-4-dehydrorhamnose 3,5-epimerase: rfbC (JW907_07860).
(4) dTDP-4-dehydro-beta-L-rhamnose => dTDP-L-rhamnose. dTDP-L-rhamnose + NADP+ <=> dTDP-4-dehydro-beta-L-rhamnose + NADPH + H+ (R02777, EC 1.1.1.133). Catalysed by dTDP-4-dehydrorhamnose reductase: rfbD (JW907_06005).

Further reactions
* 1-Amino-1-deoxy-scyllo-inositol 4-phosphate => 1-Guanidino-1-deoxy-scyllo-inositol 4-phosphate. L-Arginine + 1-Amino-1-deoxy-scyllo-inositol 4-phosphate <=> L-Ornithine + 1-Guanidino-1-deoxy-scyllo-inositol 4-phosphate (R03477, EC 2.1.4.2). Catalysed by scyllo-inosamine-4-phosphate amidinotransferase 1: JW907_00660.
* D-Glucose => D-Glucose 6-phosphate. ATP + D-Glucose <=> ADP + D-Glucose 6-phosphate (R00299, EC 2.7.1.2). Catalysed by glucokinase: JW907_10825.

Name of this pathway: Streptomycin biosynthesis - Thermosynechococcus sp. TA-1
KEGG pathway they00521
Class: Metabolism > Biosynthesis of other secondary metabolites

Streptomycin is an aminocyclitol-aminoglycoside antibiotic produced by Streptomyces griseus. Streptomycin consists of aminocyclitol (streptidine), 6-deoxyhexose (streptose), and N-methyl-L-glucosamine moieties, which are formed by independent biosynthetic pathways. All of the moieties are derived from D-glucose. The streptidine moiety is synthesized via myo-inositol, which is then oxidized at C-1 and transaminated to give scyllo-inosamine. After phosphorylation, the compound is transamidinated by arginine. The same procedure is repeated at the C-3 position. The streptose moiety is made from D-glucose via a dTDP-glucose pathway. The exact biosynthetic route for the N-methyl-L-glucosamine moiety is unknown, though the biosynthetic gene cluster have been proposed.

Modules complete in this genome
* dTDP-L-Rha biosynthesis, Glc-1P => dTDP-L-Rha (M00793)
